One subsystem of SRR9205629.asm1 (Gibbons-Lab/2021_microbiome_course_data), a genome-scale metabolic model of an organism or community that the file does not name: 3 reactions.
The model file names no subsystems; reactions are grouped by the subsystem or pathway that their identifiers have in BiGG, VMH, KEGG or MetaCyc, so a group may be only a fragment of its pathway.

1. Release of biotin across the basolatral membrane
   Biotin [cytosol] ⇌ Biotin [extracellular space]
   Rhea 28458, 28459; MetaNetX MNXR96333

2. HAMt
   Hydroxylamine [extracellular space] → Hydroxylamine [cytosol]

3. IBTOLt
   Isobutanol [cytosol] → Isobutanol [extracellular space]

Subsystem: Transport of unknown mechanism